Threonine and Lysine Metabolism in Limosilactobacillus reuteri
Subsystem of Lreu_LR14 (Lactobacillus_reuteri_MM41A_GEM), a genome-scale metabolic model of Limosilactobacillus reuteri. It holds 15 reactions and 20 genes.
The model file names no subsystems; reactions are grouped by the subsystem or pathway that their identifiers have in BiGG, VMH, KEGG or MetaCyc, so a group may be only a fragment of its pathway.

reaction | equation | compartment | EC | gene rule | PMID
APPLDHr: Aminopropanol dehydrogenase reversible | Aminoacetone + H+ + NADH <=> 1-Aminopropan-2-ol + NAD+ | cytosol | 1.1.1.75, 2.3.1.37 | DKZ31_02855 | -
ASPK: Aspartate kinase | L-Aspartate + ATP <=> 4-Phospho-L-aspartate + ADP | cytosol | 2.7.2.4 | lp_0979_missing or DKZ31_03060 | -
ASAD: Aspartate-semialdehyde dehydrogenase | L-Aspartate 4-semialdehyde + NADP+ + Phosphate <=> 4-Phospho-L-aspartate + H+ + NADPH | cytosol | 1.2.1.11 | DKZ31_03095 or lp_1346_missing | -
ATHRDHr: L-allo-threonine dehydrogenase | L-Allo-threonine + NADP+ <=> L-2-Amino-3-oxobutanoate + H+ + NADPH | cytosol | 1.1.1.381 | DKZ31_03295 | -
HSDy: Homoserine dehydrogenase (NADPH) | L-Homoserine + NADP+ <=> L-Aspartate 4-semialdehyde + H+ + NADPH | cytosol | 1.1.1.3 | LLMG_RS06750_missing | -
DHDPS: Dihydrodipicolinate synthase | L-Aspartate 4-semialdehyde + Pyruvate => 2,3-Dihydrodipicolinate + 2 H2O + H+ | cytosol | - | DKZ31_03080 or lp_2685_missing | -
DHDPRy: Dihydrodipicolinate reductase (NADPH) | 2,3-Dihydrodipicolinate + H+ + NADPH => NADP+ + 2,3,4,5-Tetrahydrodipicolinate | cytosol | 1.3.1.26 | DKZ31_03085 | -
THDPS: tetrahydropicolinate succinylase | H2O [cytosol] + Succinyl-CoA [cytosol] + 2,3,4,5-Tetrahydrodipicolinate [cytosol] => CoA [cytosol] + N-Succinyl-2-L-amino-6-oxoheptanedioate [default] | several | 2.3.1.117 | DKZ31_03070 | -
SDPTA: succinyldiaminopimelate transaminase | 2-Oxoglutarate [cytosol] + N-Succinyl-LL-2,6-diaminoheptanedioate [default] <=> L-Glutamate [cytosol] + N-Succinyl-2-L-amino-6-oxoheptanedioate [default] | several | 2.6.1.17 | DKZ31_04655 | -
SDPDS: succinyl diaminopimelate desuccinylase | H2O [cytosol] + N-Succinyl-LL-2,6-diaminoheptanedioate [default] => LL-2,6-Diaminoheptanedioate [cytosol] + Succinate [cytosol] | several | 3.5.1.18 | (DKZ31_04805 or lp_1923_missing) or (DKZ31_05975 or DKZ31_04805) | -
DAPE: diaminopimelate epimerase | LL-2,6-Diaminoheptanedioate <=> Meso-2,6-Diaminoheptanedioate | cytosol | 5.1.1.7 | DKZ31_03055 | -
DAPDC: Diaminopimelate decarboxylase | Meso-2,6-Diaminoheptanedioate + H+ => CO2 + L-Lysine | cytosol | 4.1.1.20 | DKZ31_03065 | -
LYSDC: lysine decarboxylase | H+ + L-Lysine => 1,5-Diaminopentane + CO2 | cytosol | 4.1.1.18 | DKZ31_02255 | -
THRA: Threonine aldolase | L-Threonine <=> Acetaldehyde + Glycine | cytosol | 4.1.2.48, 4.1.2.5 | DKZ31_06840 or b0870_missing | -
THRA2: L-allo-Threonine Aldolase | L-Allo-threonine => Acetaldehyde + Glycine | cytosol | - | DKZ31_06840 or b0870_missing | -